One subsystem of Gut microbiome atlas model msp_1311, a genome-scale metabolic model of Methanosphaera stadtmanae (metagenomic species pangenome msp_1311): 5 reactions.
The model file names no subsystems; reactions are grouped by the subsystem or pathway that their identifiers have in BiGG, VMH, KEGG or MetaCyc, so a group may be only a fragment of its pathway.

1. L-Tyrosine carboxy-lyase, EC 4.1.1.25, 4.1.1.28
   H+ + L-Tyrosine → CO2 + Tyramine  (cytosol)

2. 3-Fumarylpyruvate acylhydrolase, EC 3.7.1.5
   H2O + 3-Fumarylpyruvate → Pyruvate + H+ + Fumarate  (cytosol)

3. 4-Hydroxyphenylacetate:CoA ligase (AMP-forming), EC 6.2.1.30, 6.2.1.-
   ATP + CoA + H+ + 4-Hydroxyphenylacetate → PPi + AMP + 4-Hydroxyphenylacetyl-CoA  (cytosol)

4. 5-Oxopent-3-ene-1,2,5-tricarboxylate carboxy-lyase, EC 4.1.1.68
   H+ + 5-Carboxy-2-oxohept-3-enedioate → CO2 + 2-Hydroxyhepta-2,4-dienedioate  (cytosol)

5. rxn02885, EC 5.3.3.-
   2-Hydroxyhepta-2,4-dienedioate → 2-Oxohept-3-enedioate  (cytosol)

Subsystem: Tyrosine metabolism